A KEGG organism pathway
Organism: Trichomycterus rosablanca (Eukaryotes > Animals > Fishes > Siluriformes)
The steps and any description are KEGG's general ones. This genome's genes are matched to them by orthology.

[Reaction sequence 1]
(1) Glycine => 5-Aminolevulinate. Succinyl-CoA + Glycine <=> 5-Aminolevulinate + CoA + CO2 (R00830, EC 2.3.1.37). Catalysed by 5-aminolevulinate synthase: alas1 (134302152), alas2 (134318185).
(2) 5-Aminolevulinate => Porphobilinogen. 2 5-Aminolevulinate <=> Porphobilinogen + 2 H2O (R00036, EC 4.2.1.24). Catalysed by porphobilinogen synthase: alad (134303447).
(3) Porphobilinogen => Hydroxymethylbilane. 4 Porphobilinogen + H2O <=> Hydroxymethylbilane + 4 Ammonia (R00084, EC 2.5.1.61). Catalysed by hydroxymethylbilane synthase: hmbsa (134303643), 134330062.
(4) Hydroxymethylbilane => Uroporphyrinogen III. Hydroxymethylbilane <=> Uroporphyrinogen III + H2O (R03165, EC 4.2.1.75). Catalysed by uroporphyrinogen-III synthase: uros (134321706).
(5) Uroporphyrinogen III => Coproporphyrinogen III. Uroporphyrinogen III <=> Coproporphyrinogen III + 4 CO2 (R03197, EC 4.1.1.37). Catalysed by uroporphyrinogen decarboxylase: urod (134302528).
(6) Coproporphyrinogen III => Protoporphyrinogen IX. Coproporphyrinogen III + Oxygen <=> Protoporphyrinogen IX + 2 CO2 + 2 H2O (R03220, EC 1.3.3.3). Catalysed by coproporphyrinogen III oxidase: cpox (134317539).
(7) Protoporphyrinogen IX => Protoporphyrin. Protoporphyrinogen IX + 3 Oxygen <=> Protoporphyrin + 3 Hydrogen peroxide (R03222, EC 1.3.3.4). Catalysed by protoporphyrinogen/coproporphyrinogen III oxidase: ppox (134301384).
(8) Protoporphyrin => Heme. Protoporphyrin + Fe2+ <=> Heme + 2 H+ (R00310, EC 4.98.1.1). Catalysed by protoporphyrin/coproporphyrin ferrochelatase: fech (134330390).

[Reaction sequence 2 (genes listed for only part of it)]
(1) 4-Hydroxybenzoate + all-trans-Polyprenyl diphosphate => 4-Hydroxy-3-polyprenylbenzoate. all-trans-Polyprenyl diphosphate + 4-Hydroxybenzoate <=> 4-Hydroxy-3-polyprenylbenzoate + Diphosphate (R05000, EC 2.5.1.39). Catalysed by 4-hydroxybenzoate polyprenyltransferase: coq2 (134335149).
(2) 4-Hydroxy-3-polyprenylbenzoate => 3,4-Dihydroxy-5-polyprenylbenzoate. 4-Hydroxy-3-polyprenylbenzoate + 2 Reduced [2Fe-2S] ferredoxin + Oxygen + 2 H+ <=> 3,4-Dihydroxy-5-polyprenylbenzoate + 2 Oxidized [2Fe-2S] ferredoxin + H2O (R08770, EC 1.14.15.45). Catalysed by 4-hydroxy-3-polyprenylbenzoate 5-hydroxylase / 2-methoxy-6-polyprenylphenol 4-hydroxylase: coq6 (134325444).
(3) 3,4-Dihydroxy-5-polyprenylbenzoate => 3-Methoxy-4-hydroxy-5-polyprenylbenzoate. 3,4-Dihydroxy-5-polyprenylbenzoate + S-Adenosyl-L-methionine <=> 3-Methoxy-4-hydroxy-5-polyprenylbenzoate + S-Adenosyl-L-homocysteine (R08771, EC 2.1.1.114). Catalysed by polyprenyldihydroxybenzoate methyltransferase / 3-demethylubiquinol 3-O-methyltransferase: coq3 (134305882).
(4) 3-Methoxy-4-hydroxy-5-polyprenylbenzoate => 2-Polyprenyl-6-methoxyphenol. 3-Methoxy-4-hydroxy-5-polyprenylbenzoate <=> 2-Polyprenyl-6-methoxyphenol + CO2 (R08772, EC 4.1.1.130). Catalysed by 4-hydroxy-3-methoxy-5-polyprenylbenzoate decarboxylase: coq4 (134303608).
(5) 2-Polyprenyl-6-methoxyphenol => 2-Methoxy-6-all-trans-polyprenyl-1,4-benzoquinol. 2-Polyprenyl-6-methoxyphenol + 2 Reduced [2Fe-2S] ferredoxin + Oxygen + 2 H+ <=> 2-Methoxy-6-all-trans-polyprenyl-1,4-benzoquinol + 2 Oxidized [2Fe-2S] ferredoxin + H2O (R13426, EC 1.14.15.46). Catalysed by 4-hydroxy-3-polyprenylbenzoate 5-hydroxylase / 2-methoxy-6-polyprenylphenol 4-hydroxylase: coq6.
(6) 2-Methoxy-6-all-trans-polyprenyl-1,4-benzoquinol => 5-Methoxy-2-methyl-3-(all-trans-polyprenyl)benzene-1,4-diol. S-Adenosyl-L-methionine + 2-Methoxy-6-all-trans-polyprenyl-1,4-benzoquinol <=> S-Adenosyl-L-homocysteine + 5-Methoxy-2-methyl-3-(all-trans-polyprenyl)benzene-1,4-diol (R09737, EC 2.1.1.201). Catalysed by 2-methoxy-6-polyprenyl-1,4-benzoquinol methylase: coq5 (134335690).
(7) 5-Methoxy-2-methyl-3-(all-trans-polyprenyl)benzene-1,4-diol => 2-Polyprenyl-3-methyl-6-methoxy-1,4-benzoquinone. Reaction R13456. No gene is listed for this step.
(8) 2-Polyprenyl-3-methyl-6-methoxy-1,4-benzoquinone => 2-Polyprenyl-3-methyl-5-hydroxy-6-methoxy-1,4-benzoquinone. 2-Polyprenyl-3-methyl-6-methoxy-1,4-benzoquinone + NADH + Oxygen <=> 2-Polyprenyl-3-methyl-5-hydroxy-6-methoxy-1,4-benzoquinone + NAD+ + H2O (R13408, EC 1.14.13.253). Catalysed by 3-demethoxyubiquinone 3-hydroxylase (NADH): coq7 (134316497).
(9) 2-Polyprenyl-3-methyl-5-hydroxy-6-methoxy-1,4-benzoquinone => Ubiquinone. 2-Polyprenyl-3-methyl-5-hydroxy-6-methoxy-1,4-benzoquinone + S-Adenosyl-L-methionine <=> Ubiquinone + S-Adenosyl-L-homocysteine (R08781, EC 2.1.1.64). Catalysed by polyprenyldihydroxybenzoate methyltransferase / 3-demethylubiquinol 3-O-methyltransferase: coq3.

[Reaction sequence 3]
(1) IMP => N6-(1,2-Dicarboxyethyl)-AMP. GTP + IMP + L-Aspartate <=> GDP + Orthophosphate + N6-(1,2-Dicarboxyethyl)-AMP (R01135, EC 6.3.4.4). Catalysed by adenylosuccinate synthase: adss2 (134314463), adss1 (134325859), adss2l (134330134).
(2) N6-(1,2-Dicarboxyethyl)-AMP => AMP. N6-(1,2-Dicarboxyethyl)-AMP <=> Fumarate + AMP (R01083, EC 4.3.2.2). Catalysed by adenylosuccinate lyase: adsl (134335919).
(3) AMP => ADP. ATP + AMP <=> 2 ADP (R00127, EC 2.7.4.3). Catalysed by adenylate kinase: ak1 (134302993), ak5 (134311321), ak4 (134317247), ak7b (134324998), ak2 (134332611), ak8 (134335247), ak5l (134335430); adenylate kinase: ak6 (134335345); adenylate/nucleoside-diphosphate kinase: ak9 (134334211). Alternatively: Nucleoside triphosphate + AMP <=> NDP + ADP (R00333, EC 2.7.4.10). Catalysed by nucleoside-triphosphate--adenylate kinase: ak3 (134332487).
(4) ADP => ATP. ATP + NDP <=> ADP + Nucleoside triphosphate (R00331, EC 2.7.4.6). Catalysed by nucleoside-diphosphate kinase: nme7 (134316790), nme6 (134320049), 134327562, nme3 (134335860), nme4 (134335938); adenylate/nucleoside-diphosphate kinase: ak9.

[Reaction sequence 4]
(1) UMP <=> UDP. ATP + UMP <=> ADP + UDP (R00158, EC 2.7.4.14). Catalysed by UMP-CMP kinase: cmpk1 (134312096), 134312098; UMP-CMP kinase 2, mitochondrial: cmpk2 (134325044).
(2) UDP <=> UTP. ATP + UDP <=> ADP + UTP (R00156, EC 2.7.4.6). Catalysed by nucleoside-diphosphate kinase: nme7, nme6, 134327562, nme3, nme4; adenylate/nucleoside-diphosphate kinase: ak9.
(3) UTP => CTP. ATP + UTP + Ammonia <=> ADP + Orthophosphate + CTP (R00571, EC 6.3.4.2). Catalysed by CTP synthase: ctps1a (134329272). Alternatively: ATP + UTP + L-Glutamine + H2O <=> ADP + Orthophosphate + CTP + L-Glutamate (R00573, EC 6.3.4.2). Catalysed by CTP synthase: ctps1a.
(4) CTP <=> CDP. ATP + CDP <=> ADP + CTP (R00570, EC 2.7.4.6). Catalysed by nucleoside-diphosphate kinase: nme7, nme6, 134327562, nme3, nme4; adenylate/nucleoside-diphosphate kinase: ak9.

[Reaction sequence 5]
(1) Tetrahydrofolate => 5,10-Methylenetetrahydrofolate. 5,10-Methylenetetrahydrofolate + Glycine + H2O <=> Tetrahydrofolate + L-Serine (R00945, EC 2.1.2.1). Catalysed by glycine hydroxymethyltransferase: shmt2 (134316914), shmt1 (134331392).
(2) 5,10-Methylenetetrahydrofolate <=> 5,10-Methenyltetrahydrofolate. 5,10-Methylenetetrahydrofolate + NADP+ <=> 5,10-Methenyltetrahydrofolate + NADPH (R01220, EC 1.5.1.5). Catalysed by methylenetetrahydrofolate dehydrogenase (NADP+) / methenyltetrahydrofolate cyclohydrolase / formyltetrahydrofolate synthetase: mthfd1a (134320132), mthfd1b (134325253). Alternatively: 5,10-Methylenetetrahydrofolate + NAD+ <=> 5,10-Methenyltetrahydrofolate + NADH (R01218, EC 1.5.1.15). Catalysed by methylenetetrahydrofolate dehydrogenase(NAD+) / 5,10-methenyltetrahydrofolate cyclohydrolase: mthfd2 (134335309).
(3) 5,10-Methenyltetrahydrofolate <=> 10-Formyltetrahydrofolate. 5,10-Methenyltetrahydrofolate + H2O <=> 10-Formyltetrahydrofolate + H+ (R01655, EC 3.5.4.9). Catalysed by methylenetetrahydrofolate dehydrogenase (NADP+) / methenyltetrahydrofolate cyclohydrolase / formyltetrahydrofolate synthetase: mthfd1a, mthfd1b; methylenetetrahydrofolate dehydrogenase(NAD+) / 5,10-methenyltetrahydrofolate cyclohydrolase: mthfd2.
(4) 10-Formyltetrahydrofolate => Tetrahydrofolate. Tetrahydrofolate + Formate + ATP <=> ADP + Orthophosphate + 10-Formyltetrahydrofolate (R00943, EC 6.3.4.3). Catalysed by methylenetetrahydrofolate dehydrogenase (NADP+) / methenyltetrahydrofolate cyclohydrolase / formyltetrahydrofolate synthetase: mthfd1a, mthfd1b; monofunctional C1-tetrahydrofolate synthase, mitochondrial: mthfd1l (134320144).

[Reaction sequence 6]
(1) Pantothenate => D-4'-Phosphopantothenate. ATP + Pantothenate <=> ADP + D-4'-Phosphopantothenate (R03018, EC 2.7.1.33). Catalysed by type II pantothenate kinase: pank2 (134314495), pank1b (134321441), pank1a (134325106).
(2) D-4'-Phosphopantothenate => (R)-4'-Phosphopantothenoyl-L-cysteine. ATP + D-4'-Phosphopantothenate + L-Cysteine <=> AMP + Diphosphate + (R)-4'-Phosphopantothenoyl-L-cysteine (R04230, EC 6.3.2.51). Catalysed by phosphopantothenate---cysteine ligase (ATP): ppcs (134301504).
(3) (R)-4'-Phosphopantothenoyl-L-cysteine => Pantetheine 4'-phosphate. (R)-4'-Phosphopantothenoyl-L-cysteine <=> Pantetheine 4'-phosphate + CO2 (R03269, EC 4.1.1.36). Catalysed by phosphopantothenoylcysteine decarboxylase: ppcdc (134323236).
(4) Pantetheine 4'-phosphate => Dephospho-CoA. ATP + Pantetheine 4'-phosphate <=> Diphosphate + Dephospho-CoA (R03035, EC 2.7.7.3). Catalysed by phosphopantetheine adenylyltransferase / dephospho-CoA kinase: coasy (134310939).
(5) Dephospho-CoA => CoA. ATP + Dephospho-CoA <=> ADP + CoA (R00130, EC 2.7.1.24). Catalysed by dephospho-CoA kinase: dcakd (134310291); phosphopantetheine adenylyltransferase / dephospho-CoA kinase: coasy.

[Reaction sequence 7]
(1) GTP => (8S)-3',8-Cyclo-7,8-dihydroguanosine 5'-triphosphate. GTP + S-Adenosyl-L-methionine + Reduced acceptor <=> (8S)-3',8-Cyclo-7,8-dihydroguanosine 5'-triphosphate + 5'-Deoxyadenosine + L-Methionine + Acceptor (R09394, EC 4.1.99.22). Catalysed by GTP 3',8-cyclase / cyclic pyranopterin monophosphate synthase: mocs1 (134325482).
(2) (8S)-3',8-Cyclo-7,8-dihydroguanosine 5'-triphosphate => Precursor Z. (8S)-3',8-Cyclo-7,8-dihydroguanosine 5'-triphosphate + H2O <=> Precursor Z + Diphosphate (R11372, EC 4.6.1.17). Catalysed by GTP 3',8-cyclase / cyclic pyranopterin monophosphate synthase: mocs1.
(3) Precursor Z => Molybdopterin. Precursor Z + 2 Thiocarboxy-[sulfur-carrier protein] <=> Molybdopterin + 2 Sulfur-carrier protein (R09395, EC 2.8.1.12). Catalysed by molybdopterin synthase catalytic subunit: 134332543.
(4) Molybdopterin => Adenylated molybdopterin. ATP + Molybdopterin <=> Diphosphate + Adenylated molybdopterin (R09726, EC 2.7.7.75). Catalysed by gephyrin: gphnb (134319745), gphna (134324890).
(5) Adenylated molybdopterin => Molybdoenzyme molybdenum cofactor. Adenylated molybdopterin + Molybdate <=> Molybdoenzyme molybdenum cofactor + AMP + H2O (R09735, EC 2.10.1.1). Catalysed by gephyrin: gphnb, gphna.

[Reaction sequence 8]
(1) Octanoyl-[acp] => [Glycine cleavage system H]-N6-octanoyl-L-lysine. Octanoyl-[acp] + Glycine cleavage system H <=> [Glycine cleavage system H]-N6-octanoyl-L-lysine + Acyl-carrier protein (R12428, EC 2.3.1.181). Catalysed by lipoyl(octanoyl) transferase 2: lipt2 (134334560).
(2) [Glycine cleavage system H]-N6-octanoyl-L-lysine => Dihydrolipoylprotein. [Glycine cleavage system H]-N6-octanoyl-L-lysine + [Fe-S] cluster scaffold protein carrying a [4Fe-4S]2+ cluster + 2 S-Adenosyl-L-methionine + 2 Reduced [2Fe-2S] ferredoxin + 8 H+ <=> Dihydrolipoylprotein + [Fe-S] cluster scaffold protein + 2 Hydrogen sulfide + 4 Fe2+ + 2 L-Methionine + 2 5'-Deoxyadenosine + 2 Oxidized [2Fe-2S] ferredoxin (R12424, EC 2.8.1.8). Catalysed by lipoyl synthase: lias (134326988).
(3) Dihydrolipoylprotein => Enzyme N6-(dihydrolipoyl)lysine. Dihydrolipoylprotein + Lipoyl-carrier protein E2 <=> Glycine cleavage system H + Enzyme N6-(dihydrolipoyl)lysine (R12432, EC 2.3.1.204). Catalysed by lipoyltransferase 1: lipt1 (134329235).

[Reaction sequence 9]
(1) L-Glutamate => gamma-L-Glutamyl-L-cysteine. ATP + L-Glutamate + L-Cysteine <=> ADP + Orthophosphate + gamma-L-Glutamyl-L-cysteine (R00894, EC 6.3.2.2). Catalysed by glutamate---cysteine ligase catalytic subunit: 134314395, gclc (134314397); glutamate---cysteine ligase regulatory subunit: gclm (134317697).
(2) gamma-L-Glutamyl-L-cysteine => Glutathione. ATP + gamma-L-Glutamyl-L-cysteine + Glycine <=> ADP + Orthophosphate + Glutathione (R00497, EC 6.3.2.3). Catalysed by glutathione synthase: gss (134333201).

[Reaction sequence 10 (genes listed for only part of it)]
(1) L-Tryptophan => L-Formylkynurenine. L-Tryptophan + Oxygen <=> L-Formylkynurenine (R00678, EC 1.13.11.11, 1.13.11.52). Catalysed by tryptophan 2,3-dioxygenase: tdo2b (134331174); indoleamine 2,3-dioxygenase: ido1 (134318409).
(2) L-Formylkynurenine => L-Kynurenine. L-Formylkynurenine + H2O <=> Formate + L-Kynurenine (R01959, EC 3.5.1.9). Catalysed by arylformamidase: afmid (134331419).
(3) L-Kynurenine => 3-Hydroxy-L-kynurenine. L-Kynurenine + Oxygen + NADPH + H+ <=> 3-Hydroxy-L-kynurenine + NADP+ + H2O (R01960, EC 1.14.13.9). Catalysed by kynurenine 3-monooxygenase: 134314605.
(4) 3-Hydroxy-L-kynurenine => 3-Hydroxyanthranilate. 3-Hydroxy-L-kynurenine + H2O <=> 3-Hydroxyanthranilate + L-Alanine (R02668, EC 3.7.1.3). Catalysed by kynureninase: kynu (134316518).
(5) 3-Hydroxyanthranilate => 2-Amino-3-carboxymuconate semialdehyde. 3-Hydroxyanthranilate + Oxygen <=> 2-Amino-3-carboxymuconate semialdehyde (R02665, EC 1.13.11.6). Catalysed by 3-hydroxyanthranilate 3,4-dioxygenase: haao (134315013).
(6) 2-Amino-3-carboxymuconate semialdehyde => Quinolinate. Quinolinate + H2O <=> 2-Amino-3-carboxymuconate semialdehyde (R04293). Non-enzymatic.
(7) Quinolinate => Nicotinate D-ribonucleotide. Reaction R03348. No gene is listed for this step.
(8) Nicotinate D-ribonucleotide => Deamino-NAD+. ATP + Nicotinate D-ribonucleotide <=> Diphosphate + Deamino-NAD+ (R03005, EC 2.7.7.1, 2.7.7.18). Catalysed by nicotinamide mononucleotide adenylyltransferase: nmnat2 (134311379), nmnat1 (134333848).
(9) Deamino-NAD+ => NAD+. ATP + Deamino-NAD+ + L-Glutamine + H2O <=> AMP + Diphosphate + NAD+ + L-Glutamate (R00257, EC 6.3.5.1). Catalysed by NAD+ synthase (glutamine-hydrolysing): nadsyn1 (134331855).

[Reaction sequence 11 (genes listed for only part of it)]
(1) D-Glucose 1-phosphate => UDP-glucose. UTP + D-Glucose 1-phosphate <=> Diphosphate + UDP-glucose (R00289, EC 2.7.7.9). Catalysed by UTP--glucose-1-phosphate uridylyltransferase: ugp2b (134325097), ugp2a (134328745).
(2) UDP-glucose => UDP-glucuronate. UDP-glucose + H2O + 2 NAD+ <=> UDP-glucuronate + 2 NADH + 2 H+ (R00286, EC 1.1.1.22). Catalysed by UDPglucose 6-dehydrogenase: ugdh (134326987).
(3) UDP-glucuronate => beta-D-Glucuronoside. UDP-glucuronate + ROH <=> UDP + beta-D-Glucuronoside (R01383, EC 2.4.1.17). Catalysed by glucuronosyltransferase: 134310897, ugt5e1 (134318598), 134324366.
(4) beta-D-Glucuronoside => D-Glucuronate. H2O + beta-D-Glucuronoside <=> D-Glucuronate + Alcohol (R01478, EC 3.2.1.31). Catalysed by beta-glucuronidase: gusb (134303384).
(5) D-Glucuronate => L-Gulonate. L-Gulonate + NADP+ <=> D-Glucuronate + NADPH + H+ (R01481, EC 1.1.1.2). Catalysed by alcohol dehydrogenase (NADP+): akr1a1b (134316677).
(6) L-Gulonate => L-Gulono-1,4-lactone. L-Gulono-1,4-lactone + H2O <=> L-Gulonate (R02933, EC 3.1.1.17). Catalysed by gluconolactonase: rgn (134317078).
(7) L-Gulono-1,4-lactone => Ascorbate. Reaction R03184 then R00647 or R10053. No gene is listed for this step.

[Reaction sequence 12]
(1) L-Glutamine => Carbamoyl phosphate. 2 ATP + L-Glutamine + HCO3- + H2O <=> 2 ADP + Orthophosphate + L-Glutamate + Carbamoyl phosphate (R00575, EC 6.3.5.5). Catalysed by carbamoyl-phosphate synthase / aspartate carbamoyltransferase / dihydroorotase: cad (134320549).
(2) Carbamoyl phosphate => N-Carbamoyl-L-aspartate. Carbamoyl phosphate + L-Aspartate <=> Orthophosphate + N-Carbamoyl-L-aspartate (R01397, EC 2.1.3.2). Catalysed by carbamoyl-phosphate synthase / aspartate carbamoyltransferase / dihydroorotase: cad.
(3) N-Carbamoyl-L-aspartate => (S)-Dihydroorotate. (S)-Dihydroorotate + H2O <=> N-Carbamoyl-L-aspartate (R01993, EC 3.5.2.3). Catalysed by carbamoyl-phosphate synthase / aspartate carbamoyltransferase / dihydroorotase: cad.
(4) (S)-Dihydroorotate => Orotate. (S)-Dihydroorotate + Quinone <=> Orotate + Hydroquinone (R01868, EC 1.3.5.2). Catalysed by dihydroorotate dehydrogenase: dhodh (134331560).
(5) Orotate + 5-Phospho-alpha-D-ribose 1-diphosphate => Orotidine 5'-phosphate. Orotidine 5'-phosphate + Diphosphate <=> Orotate + 5-Phospho-alpha-D-ribose 1-diphosphate (R01870, EC 2.4.2.10). Catalysed by uridine monophosphate synthetase: umps (134324177).
(6) Orotidine 5'-phosphate => UMP. Orotidine 5'-phosphate <=> UMP + CO2 (R00965, EC 4.1.1.23). Catalysed by uridine monophosphate synthetase: umps.

[Reaction sequence 13 (genes listed for only part of it)]
(1) L-Glutamyl-tRNA(Glu) => (S)-4-Amino-5-oxopentanoate. Reaction R04109. No gene is listed for this step.
(2) (S)-4-Amino-5-oxopentanoate => 5-Aminolevulinate. Reaction R02272. No gene is listed for this step.
(3) 5-Aminolevulinate => Porphobilinogen. Reaction R00036 (alad), as in step 2 of reaction sequence 1.
(4) Porphobilinogen => Hydroxymethylbilane. Reaction R00084 (hmbsa, 134330062), as in step 3 of reaction sequence 1.
(5) Hydroxymethylbilane => Uroporphyrinogen III. Reaction R03165 (uros), as in step 4 of reaction sequence 1.
(6) Uroporphyrinogen III => Coproporphyrinogen III. Reaction R03197 (urod), as in step 5 of reaction sequence 1.
(7) Coproporphyrinogen III => Coproporphyrin III. Coproporphyrinogen III + 3 Oxygen <=> Coproporphyrin III + 3 Hydrogen peroxide (R04178, EC 1.3.3.15). Catalysed by protoporphyrinogen/coproporphyrinogen III oxidase: ppox.
(8) Coproporphyrin III => Fe-coproporphyrin III. Fe-coproporphyrin III + 2 H+ <=> Coproporphyrin III + Fe2+ (R11329, EC 4.99.1.9). Catalysed by protoporphyrin/coproporphyrin ferrochelatase: fech.
(9) Fe-coproporphyrin III => Heme. Reaction R11522. No gene is listed for this step.

[Reaction sequence 14 (genes listed for only part of it)]
(1) L-Aspartate => Iminoaspartate. L-Aspartate + NAD+ <=> Iminoaspartate + NADH + H+ (R07410, EC 1.4.1.21). Catalysed by aspartate dehydrogenase: aspdh (134335877). Alternatively: L-Aspartate + NADP+ <=> Iminoaspartate + NADPH + H+ (R07407, EC 1.4.1.21). Catalysed by aspartate dehydrogenase: aspdh.
(2) Iminoaspartate => Quinolinate. Reaction R04292. No gene is listed for this step.
(3) Quinolinate => Nicotinate D-ribonucleotide. Reaction R03348. No gene is listed for this step.
(4) Nicotinate D-ribonucleotide => Deamino-NAD+. Reaction R03005 (nmnat2, nmnat1), as in step 8 of reaction sequence 10.
(5) Deamino-NAD+ => NAD+. Reaction R00257 (nadsyn1), as in step 9 of reaction sequence 10.

[Reaction sequence 15]
(1) Octanoyl-[acp] => [Lipoyl-carrier protein E2]-N6-octanoyl-L-lysine. Octanoyl-[acp] + Lipoyl-carrier protein E2 <=> [Lipoyl-carrier protein E2]-N6-octanoyl-L-lysine + Acyl-carrier protein (R12427, EC 2.3.1.181). Catalysed by lipoyltransferase 1: lipt1.
(2) [Lipoyl-carrier protein E2]-N6-octanoyl-L-lysine => Enzyme N6-(dihydrolipoyl)lysine. [Lipoyl-carrier protein E2]-N6-octanoyl-L-lysine + [Fe-S] cluster scaffold protein carrying a [4Fe-4S]2+ cluster + 2 S-Adenosyl-L-methionine + 2 Reduced [2Fe-2S] ferredoxin + 8 H+ <=> Enzyme N6-(dihydrolipoyl)lysine + [Fe-S] cluster scaffold protein + 2 Hydrogen sulfide + 4 Fe2+ + 2 L-Methionine + 2 5'-Deoxyadenosine + 2 Oxidized [2Fe-2S] ferredoxin (R12423, EC 2.8.1.8). Catalysed by lipoyl synthase: lias.
(3) From the substrate of step 1: Octanoyl-[acp] => [Glycine cleavage system H]-N6-octanoyl-L-lysine. Reaction R12428 (lipt2), as in step 1 of reaction sequence 8.
(4) [Glycine cleavage system H]-N6-octanoyl-L-lysine => Dihydrolipoylprotein. Reaction R12424 (lias), as in step 2 of reaction sequence 8.

[Further reactions]
- L-Glutamate => L-Glutamyl-tRNA(Glu). tRNA(Glu) + L-Glutamate + ATP <=> L-Glutamyl-tRNA(Glu) + Diphosphate + AMP (R05578, EC 6.1.1.17). Catalysed by glutamyl-tRNA synthetase: ears2 (134328627); bifunctional glutamyl/prolyl-tRNA synthetase: eprs1 (134325043).
- Malonyl-[acp] methyl ester => 3-Ketoglutaryl-[acp] methyl ester. Malonyl-[acp] methyl ester + Malonyl-[acyl-carrier protein] <=> 3-Ketoglutaryl-[acp] methyl ester + CO2 + Acyl-carrier protein (R10115, EC 2.3.1.179). Catalysed by 3-oxoacyl-[acyl-carrier-protein] synthase II: oxsm (134309180).
- Glutaryl-[acp] methyl ester => 3-Ketopimeloyl-[acp] methyl ester. Glutaryl-[acp] methyl ester + Malonyl-[acyl-carrier protein] <=> 3-Ketopimeloyl-[acp] methyl ester + CO2 + Acyl-carrier protein (R10119, EC 2.3.1.179). Catalysed by 3-oxoacyl-[acyl-carrier-protein] synthase II: oxsm.
- Riboflavin => FMN. ATP + Riboflavin <=> ADP + FMN (R00549, EC 2.7.1.26). Catalysed by riboflavin kinase: rfk (134318393).
- FMN => FAD. ATP + FMN <=> Diphosphate + FAD (R00161, EC 2.7.7.2). Catalysed by FAD synthetase: flad1 (134310987).
- 5-Methoxy-2-methyl-3-(all-trans-polyprenyl)benzene-1,4-diol => 3-Demethylubiquinol. 5-Methoxy-2-methyl-3-(all-trans-polyprenyl)benzene-1,4-diol + Reduced acceptor + Oxygen <=> 3-Demethylubiquinol + Acceptor + H2O (R12067, EC 1.14.99.60). Catalysed by 3-demethoxyubiquinol 3-hydroxylase: coq7.
- Cob(II)yrinate a,c diamide => Adenosyl cobyrinate a,c diamide. 2 ATP + 2 Cob(II)yrinate a,c diamide + [Reduced NADPH---hemoprotein reductase] <=> 2 Triphosphate + 2 Adenosyl cobyrinate a,c diamide + [Oxidized NADPH---hemoprotein reductase] (R12184, EC 2.5.1.17). Catalysed by cob(I)alamin adenosyltransferase: mmab (134335315).
- D-Fructose 6-phosphate => D-Mannose 6-phosphate. D-Mannose 6-phosphate <=> D-Fructose 6-phosphate (R00772, EC 5.3.1.8). Catalysed by mannose-6-phosphate isomerase: mpi (134321488).
- D-Mannose 6-phosphate <=> D-Mannose 1-phosphate (R01818, EC 5.4.2.8). Catalysed by phosphomannomutase: pmm2 (134328648), pmm1 (134334058).
- D-Mannose 1-phosphate => GDP-mannose. GTP + D-Mannose 1-phosphate <=> Diphosphate + GDP-mannose (R00885, EC 2.7.7.13). Catalysed by mannose-1-phosphate guanylyltransferase: gmppb (134301607), gmppab (134316466), gmppaa (134323934).
- Dihydropteroate => Dihydrofolate. ATP + Dihydropteroate + L-Glutamate <=> ADP + Orthophosphate + Dihydrofolate (R02237, EC 6.3.2.17). Catalysed by folylpolyglutamate synthase: fpgs (134330386).
- Dihydrofolate <=> Tetrahydrofolate. Tetrahydrofolate + NAD+ <=> Dihydrofolate + NADH + H+ (R00936, EC 1.5.1.3). Catalysed by dihydrofolate reductase: zgc:153031 (134322843), dhfr (134335641).
- Dihydrofolate <=> Tetrahydrofolate. Tetrahydrofolate + NADP+ <=> Dihydrofolate + NADPH + H+ (R00939, EC 1.5.1.3). Catalysed by dihydrofolate reductase: zgc:153031, dhfr.
- 2-Oxo-3-hydroxy-4-phosphobutanoate <=> O-Phospho-4-hydroxy-L-threonine. O-Phospho-4-hydroxy-L-threonine + 2-Oxoglutarate <=> 2-Oxo-3-hydroxy-4-phosphobutanoate + L-Glutamate (R05085, EC 2.6.1.52). Catalysed by phosphoserine aminotransferase: psat1 (134335452).
- Pyridoxine phosphate => Pyridoxal phosphate. Pyridoxine phosphate + Oxygen <=> Hydrogen peroxide + Pyridoxal phosphate (R00278, EC 1.4.3.5). Catalysed by pyridoxamine 5'-phosphate oxidase: pnpo (134321357).
- Thiamin monophosphate => Thiamine. Thiamin monophosphate + H2O <=> Thiamine + Orthophosphate (R02135, EC 3.1.3.1). Catalysed by alkaline phosphatase: 134331826, alp3 (134334286).
- Thiamine => Thiamin diphosphate. ATP + Thiamine <=> AMP + Thiamin diphosphate (R00619, EC 2.7.6.2). Catalysed by thiamine pyrophosphokinase: tpk1 (134300821).
- L-Valine <=> 3-Methyl-2-oxobutanoic acid. L-Valine + 2-Oxoglutarate <=> 3-Methyl-2-oxobutanoic acid + L-Glutamate (R01214, EC 2.6.1.42). Catalysed by branched-chain amino acid aminotransferase: bcat2 (134300252), bcat1 (134314830).
- 3-Aminopropanal => beta-Alanine. 3-Aminopropanal + NAD+ + H2O <=> beta-Alanine + NADH + H+ (R00904, EC 1.2.1.3). Catalysed by aldehyde dehydrogenase (NAD+): aldh16a1 (134300071), aldh3a2b (134330432), 134334225, 134334432, 134335114.
- 7,8-Dihydroneopterin 3'-triphosphate => 7,8-Dihydroneopterin. 7,8-Dihydroneopterin 3'-triphosphate + 3 H2O <=> 7,8-Dihydroneopterin + 3 Orthophosphate (R04620, EC 3.1.3.1). Catalysed by alkaline phosphatase: 134331826, alp3.
- Phylloquinol => Vitamin K1 epoxide. Gla protein + Vitamin K1 epoxide + H2O <=> Gla protein precursor + Phylloquinol + CO2 + Oxygen (R05144, EC 4.1.1.90). Catalysed by vitamin K-dependent gamma-carboxylase: ggcx (134332139).
- Vitamin K1 epoxide => Phylloquinone. Phylloquinone + Oxidized dithiothreitol + H2O <=> Vitamin K1 epoxide + Dithiothreitol (R03511, EC 1.17.4.4). Catalysed by vitamin-K-epoxide reductase (warfarin-sensitive): vkorc1l1 (134303215), vkorc1 (134321645).
- Phylloquinone => Phylloquinol. Phylloquinone + NADH + H+ <=> Phylloquinol + NAD+ (R03816, EC 1.6.5.2). Catalysed by NAD(P)H dehydrogenase (quinone): nqo1 (134331281).
- Heme => Heme O. Heme + H2O + trans,trans-Farnesyl diphosphate <=> Heme O + Diphosphate (R07411, EC 2.5.1.141). Catalysed by heme o synthase: cox10 (134321174).
- Heme O => Heme A. Heme O + H2O + 2 Acceptor <=> Heme A + 2 Reduced acceptor (R07412, EC 1.17.99.9). Catalysed by heme a synthase: cox15 (134326355).
- GTP => 7,8-Dihydroneopterin 3'-triphosphate. GTP + H2O <=> 7,8-Dihydroneopterin 3'-triphosphate + Formate (R00424, EC 3.5.4.16). Catalysed by GTP cyclohydrolase IA: gch2 (134321268), gch1 (134324935).
- 7,8-Dihydroneopterin 3'-triphosphate => 6-Pyruvoyltetrahydropterin. 7,8-Dihydroneopterin 3'-triphosphate <=> 6-Pyruvoyltetrahydropterin + Triphosphate (R04286, EC 4.2.3.12). Catalysed by 6-pyruvoyltetrahydropterin/6-carboxytetrahydropterin synthase: pts (134321713).
- 6-Pyruvoyltetrahydropterin => Tetrahydrobiopterin. Tetrahydrobiopterin + 2 NADP+ <=> 6-Pyruvoyltetrahydropterin + 2 NADPH + 2 H+ (R08208, EC 1.1.1.153). Catalysed by sepiapterin reductase: spra (134303243).
- Menaquinol => 2,3-Epoxymenaquinone. 2,3-Epoxymenaquinone + Gla protein + H2O <=> Menaquinol + Gla protein precursor + CO2 + Oxygen (R09991, EC 4.1.1.90). Catalysed by vitamin K-dependent gamma-carboxylase: ggcx.
- 2,3-Epoxymenaquinone => Menaquinone. 2,3-Epoxymenaquinone + Dithiothreitol <=> Menaquinone + Oxidized dithiothreitol + H2O (R09992, EC 1.17.4.4). Catalysed by vitamin-K-epoxide reductase (warfarin-sensitive): vkorc1l1, vkorc1.
- Menaquinone => Menaquinol. Menaquinone + H+ + NADH <=> Menaquinol + NAD+ (R02964, EC 1.6.5.2). Catalysed by NAD(P)H dehydrogenase (quinone): nqo1.
- NAD+ => NADP+. ATP + NAD+ <=> ADP + NADP+ (R00104, EC 2.7.1.23). Catalysed by NAD+ kinase: nadkb (134311256), 134318318, nadk2 (134330212).
- Dihydrofolate <=> Folate. Dihydrofolate + NAD+ <=> Folate + NADH + H+ (R02235, EC 1.5.1.3). Catalysed by dihydrofolate reductase: zgc:153031, dhfr.
- Folate => Tetrahydrofolate. Tetrahydrofolate + 2 NAD+ <=> Folate + 2 NADH + 2 H+ (R00937, EC 1.5.1.3). Catalysed by dihydrofolate reductase: zgc:153031, dhfr.
- Tetrahydrofolate <=> THF-L-glutamate. ATP + Tetrahydrofolate + L-Glutamate <=> ADP + Orthophosphate + THF-L-glutamate (R00942, EC 6.3.2.17). Catalysed by folylpolyglutamate synthase: fpgs.
- Folate => Tetrahydrofolate. Tetrahydrofolate + 2 NADP+ <=> Folate + 2 NADPH + 2 H+ (R00940, EC 1.5.1.3). Catalysed by dihydrofolate reductase: zgc:153031, dhfr.
- Dihydrofolate <=> Folate. Dihydrofolate + NADP+ <=> Folate + NADPH + H+ (R02236, EC 1.5.1.3). Catalysed by dihydrofolate reductase: zgc:153031, dhfr.
- Enzyme N6-(dihydrolipoyl)lysine <=> Enzyme N6-(lipoyl)lysine. Enzyme N6-(dihydrolipoyl)lysine + NAD+ <=> Enzyme N6-(lipoyl)lysine + NADH + H+ (R07618, EC 1.8.1.4). Catalysed by dihydrolipoyl dehydrogenase: dldh (134310632).
- beta-Carotene => Retinal. beta-Carotene + Oxygen <=> 2 Retinal (R00032, EC 1.13.11.63). Catalysed by beta-carotene 15,15'-dioxygenase: bco1l (134331629), bco1 (134331677).
- Pyridoxal <=> Pyridoxal phosphate. Pyridoxal phosphate + H2O <=> Pyridoxal + Orthophosphate (R00173, EC 3.1.3.74). Catalysed by pyridoxal phosphatase: pdxp (134332763); pyridoxal phosphate phosphatase PHOSPHO2: phospho2 (134316201).
- Pyridoxal <=> Pyridoxal phosphate. ATP + Pyridoxal <=> ADP + Pyridoxal phosphate (R00174, EC 2.7.1.35). Catalysed by pyridoxine kinase: pdxka (134324463), pdxkb (134329239).
- L-Methionine => S-Adenosyl-L-methionine. Orthophosphate + Diphosphate + S-Adenosyl-L-methionine <=> ATP + L-Methionine + H2O (R00177, EC 2.5.1.6). Catalysed by S-adenosylmethionine synthetase: mat1a (134315111), mat2b (134330425), mat2al (134332535), mat2aa (134332563).
- Nicotinate => Nicotinate D-ribonucleotide. Nicotinate D-ribonucleotide + Diphosphate + ADP + Orthophosphate <=> Nicotinate + 5-Phospho-alpha-D-ribose 1-diphosphate + ATP + H2O + H+ (R01724, EC 6.3.4.21). Catalysed by nicotinate phosphoribosyltransferase: naprt (134319909).
- Cob(I)alamin => Cobamide coenzyme. ATP + Cob(I)alamin <=> Triphosphate + Cobamide coenzyme (R01492, EC 2.5.1.17). Catalysed by cob(I)alamin adenosyltransferase: mmab.
- Pyridoxine <=> Pyridoxine phosphate. ATP + Pyridoxine <=> ADP + Pyridoxine phosphate (R01909, EC 2.7.1.35). Catalysed by pyridoxine kinase: pdxka, pdxkb.
- Pyridoxine <=> Pyridoxine phosphate. Pyridoxine + Orthophosphate <=> Pyridoxine phosphate + H2O (R01911, EC 3.1.3.74). Catalysed by pyridoxal phosphatase: pdxp; pyridoxal phosphate phosphatase PHOSPHO2: phospho2.
- Retinol <=> Retinal. Retinol + NAD+ <=> Retinal + NADH + H+ (R02124, EC 1.1.1.105). Catalysed by all-trans-retinol dehydrogenase (NAD+): sdr16c5a (134302765), sdr16c5b (134312241).
- 3-(4-Hydroxyphenyl)pyruvate => Homogentisate. 3-(4-Hydroxyphenyl)pyruvate + Oxygen <=> Homogentisate + CO2 (R02521, EC 1.13.11.27). Catalysed by 4-hydroxyphenylpyruvate dioxygenase: hpda (134303684), hpdb (134317489).
- L-Cysteine => [Enzyme]-S-sulfanylcysteine. [Enzyme]-cysteine + L-Cysteine <=> [Enzyme]-S-sulfanylcysteine + L-Alanine (R07460, EC 2.8.1.7). Catalysed by cysteine desulfurase: nfs1 (134301718).
- Retinol <=> Retinal. Retinol + NADP+ <=> Retinal + NADPH + H+ (R08379, EC 1.1.1.300). Catalysed by short-chain dehydrogenase/reductase 3: dhrs3b (134301914), dhrs3a (134333178); retinol dehydrogenase 12: crdh (134308039), crdhl (134309869), rdh12l (134310569), si:dkey-94e7.2 (134311458), rdh12 (134314898); retinol dehydrogenase 13: 134310279.
- 7,8-Dihydrobiopterin => Tetrahydrobiopterin. Tetrahydrobiopterin + NADP+ <=> 7,8-Dihydrobiopterin + NADPH + H+ (R11765, EC 1.5.1.3). Catalysed by dihydrofolate reductase: zgc:153031, dhfr.
- THF-polyglutamate <=> THF-polyglutamate. ATP + THF-polyglutamate(n) + L-Glutamate <=> ADP + Orthophosphate + THF-polyglutamate(n+1) (R04241, EC 6.3.2.17). Catalysed by folylpolyglutamate synthase: fpgs.
- THF-polyglutamate => Tetrahydrofolate. THF-polyglutamate + (n-1) H2O <=> Tetrahydrofolate + (n-1) L-Glutamate (R04242, EC 3.4.19.9). Catalysed by gamma-glutamyl hydrolase: ggh (134312246).

This pathway is Biosynthesis of cofactors - Trichomycterus rosablanca.
KEGG pathway trn01240
Class: Pathway map

[Modules complete in this genome]
- Ubiquinone biosynthesis, eukaryotes, 4-hydroxybenzoate + polyprenyl-PP => ubiquinone (M00128)
- Adenine ribonucleotide biosynthesis, IMP => ADP,ATP (M00049)
- Pyrimidine ribonucleotide biosynthesis, UMP => UDP/UTP,CDP/CTP (M00052)
- C1-unit interconversion, eukaryotes (M00141)
- Glutathione biosynthesis, glutamate => glutathione (M00118)
- Coenzyme A biosynthesis, pantothenate => CoA (M00120)
- Heme biosynthesis, animals and fungi, glycine => heme (M00868)
- Tetrahydrobiopterin biosynthesis, GTP => BH4 (M00842)
- Lipoic acid biosynthesis, eukaryotes, octanoyl-ACP => dihydrolipoyl-H (M00882)
- Lipoic acid biosynthesis, animals and bacteria, octanoyl-ACP => dihydrolipoyl-H => dihydrolipoyl-E2 (M00883)
- Molybdenum cofactor biosynthesis, GTP => molybdenum cofactor (M00880)
